modelKMX_EST (edkerk/pcSecYeastSpecies): Transport (part 54 of 110)
Organism: an organism or community that the file does not name
21473 reactions and 269 genes.
The model file names no subsystems; reactions are grouped by the subsystem or pathway that their identifiers have in BiGG, VMH, KEGG or MetaCyc, so a group may be only a fragment of its pathway.

8489. r_1468_20_rvs_complex_formation
   KLMA_20544_folding [cell envelope] → r 1468 20 rvs complex [cytoplasm]

8490. r_1469_20_fwd_complex_formation
   KLMA_20544_folding [cell envelope] → r 1469 20 fwd complex [cytoplasm]

8491. r_1469_20_rvs_complex_formation
   KLMA_20544_folding [cell envelope] → r 1469 20 rvs complex [cytoplasm]

8492. r_1471_21_fwd_complex_formation
   KLMA_20544_folding [cell envelope] → r 1471 21 fwd complex [cytoplasm]

8493. r_1471_21_rvs_complex_formation
   KLMA_20544_folding [cell envelope] → r 1471 21 rvs complex [cytoplasm]

8494. r_1472_21_fwd_complex_formation
   KLMA_20544_folding [cell envelope] → r 1472 21 fwd complex [cytoplasm]

8495. r_1472_21_rvs_complex_formation
   KLMA_20544_folding [cell envelope] → r 1472 21 rvs complex [cytoplasm]

8496. r_1473_21_fwd_complex_formation
   KLMA_20544_folding [cell envelope] → r 1473 21 fwd complex [cytoplasm]

8497. r_1473_21_rvs_complex_formation
   KLMA_20544_folding [cell envelope] → r 1473 21 rvs complex [cytoplasm]

8498. r_1474_21_fwd_complex_formation
   KLMA_20544_folding [cell envelope] → r 1474 21 fwd complex [cytoplasm]

8499. r_1474_21_rvs_complex_formation
   KLMA_20544_folding [cell envelope] → r 1474 21 rvs complex [cytoplasm]

8500. r_1475_20_fwd_complex_formation
   KLMA_20544_folding [cell envelope] → r 1475 20 fwd complex [cytoplasm]

8501. r_1475_20_rvs_complex_formation
   KLMA_20544_folding [cell envelope] → r 1475 20 rvs complex [cytoplasm]

8502. r_1478_24_fwd_complex_formation
   KLMA_20544_folding [cell envelope] → r 1478 24 fwd complex [cytoplasm]

8503. r_1478_24_rvs_complex_formation
   KLMA_20544_folding [cell envelope] → r 1478 24 rvs complex [cytoplasm]

8504. r_1479_18_fwd_complex_formation
   KLMA_20544_folding [cell envelope] → r 1479 18 fwd complex [cytoplasm]

8505. r_1479_18_rvs_complex_formation
   KLMA_20544_folding [cell envelope] → r 1479 18 rvs complex [cytoplasm]

8506. r_1487_3_fwd_complex_formation
   KLMA_20544_folding [cell envelope] → r 1487 3 fwd complex [cytoplasm]

8507. r_1487_3_rvs_complex_formation
   KLMA_20544_folding [cell envelope] → r 1487 3 rvs complex [cytoplasm]

8508. KLMA_20551 Signal peptidase (KLMA_20551_co_translation_TC_sec_SPC_complex)
   H2O [cytoplasm] + KLMA 20551 translocate 3 [cytoplasm] → KLMA_20551 [endoplasmic reticulum] + KLMA_20551_sp [endoplasmic reticulum]

8509. KLMA_20551_ERNG_NG_OSTC_complex ER N-glycosylation (KLMA_20551_ERNG_NG_sec_OSTC_complex)
   Glucose(3)Mannose(9)GlucoseNAc(2)-PP-dolichol [endoplasmic reticulum] + KLMA_20551 [endoplasmic reticulum] → dolichyl phosphate[endoplasmic reticulum] + KLMA_20551_G3M9 [endoplasmic reticulum]

8510. KLMA_20551_export sp to cytosol (KLMA_20551_export_sp_to_c)
   KLMA_20551_sp [endoplasmic reticulum] → KLMA 20551 sp [cytoplasm]

8511. KLMA 20551 M9 ERADM sec Sbh1p Sss1p Ssh1p Cdc48p Ubx2p Ufd1p Npl4p complex (KLMA_20551_ERADM_sec_Sbh1p_Sss1p_Ssh1p_Cdc48p_Ubx2p_Ufd1p_Npl4p_complex)
   8 Ubiquitin for Transfer [cytoplasm] + KLMA_20551_M9_misf_G5 [endoplasmic reticulum] → 8 Ubiquitin [cytoplasm] + KLMA 20551 M9 misf G6 [cytoplasm]

8512. KLMA 20551 M9 ERAD sec Dsk2p Rad23p Png1p Uba1p complex (KLMA_20551_ERAD7A_sec_Dsk2p_Rad23p_Png1p_Uba1p_complex)
   KLMA 20551 M9 misf G6 [cytoplasm] → 2 N-acetyl-alpha-D-glucosamine 1-phosphate [cytoplasm] + 7 D-mannose [endoplasmic reticulum] + KLMA 20551 misfolding [cytoplasm]

8513. KLMA 20551 M8 GNG G4 mature GLER COPI formation Arf1p Gea1p Gea2p Rer1p Erd2p Cop1p Sec26p Sec27p Sec21p Ret2p Sec28p Ret3p (KLMA_20551_GLER_COPI_formation_sec_Arf1p_Gea1p_Gea2p_Rer1p_Erd2p_Cop1p_Sec26p_Sec27p_Sec21p_Ret2p_Sec28p_Ret3p_complex)
   2 H2O [cytoplasm] + 2 GTP [cytoplasm] + KLMA 20551 M8 GNG G4 mature[Golgi] [Golgi] → 2 H+ [cytoplasm] + 2 phosphate [cytoplasm] + 2 GDP [cytoplasm] + KLMA 20551 M8 GNG G4 mature COPI G1 [cytoplasm]

8514. KLMA 20551 M8 GNG G4 mature GLER COPI uncoating and fission Rer1p Ret2p Cop1p Sec27p Sec21p Bet1p (KLMA_20551_GLER_COPI_uncoating_and_fission_sec_Rer1p_Ret2p_Cop1p_Sec27p_Sec21p_Bet1p_complex)
   KLMA 20551 M8 GNG G4 mature COPI G1 [cytoplasm] → KLMA_20551_mature [endoplasmic reticulum]

8515. Importing KLMA_20559 into m (KLMA_20559_importing_m)
   KLMA 20559 peptide [cytoplasm] → KLMA 20559 peptide [mitochondrion]

8516. export KLMA_20559 subunit from m (KLMA_20559_subunit_export_m)
   KLMA 20559 subunit [mitochondrion] → KLMA 20559 subunit [cytoplasm]

8517. Importing KLMA_20568 into m (KLMA_20568_importing_m)
   KLMA 20568 peptide [cytoplasm] → KLMA 20568 peptide [mitochondrion]

8518. export KLMA_20568 subunit from m (KLMA_20568_subunit_export_m)
   KLMA 20568 subunit [mitochondrion] → KLMA 20568 subunit [cytoplasm]

8519. Importing KLMA_20575 into m (KLMA_20575_importing_m)
   KLMA 20575 peptide [cytoplasm] → KLMA 20575 peptide [mitochondrion]

8520. export KLMA_20575 subunit from m (KLMA_20575_subunit_export_m)
   KLMA 20575 subunit [mitochondrion] → KLMA 20575 subunit [cytoplasm]

8521. KLMA_20580_Post_translation_PSTA_sec_BIP_NEFS_complex
   15 ATP [cytoplasm] + 15 H2O [cytoplasm] + KLMA 20580 translocate 3 [cytoplasm] → 15 H+ [cytoplasm] + 15 ADP [cytoplasm] + 15 phosphate [cytoplasm] + KLMA_20580 [endoplasmic reticulum]

8522. KLMA_20580_Survaliancecplx formation of misfoled protein_Yos9p_Hrd1p_Hrd3p (KLMA_20580_ERADL_sec_Sbh1p_Sss1p_Ssh1p_Cdc48p_Ubx2p_Ufd1p_Npl4p_complex)
   8 Ubiquitin for Transfer [cytoplasm] + KLMA_20580_misf_G5 [endoplasmic reticulum] → 8 Ubiquitin [cytoplasm] + KLMA 20580 misf G6 [cytoplasm]

8523. KLMA 20580 mature LDSV Arf1p Sec3p Sec5p Sec6p Sec8p Sec10p Sec15p Exo70p Exo84p Sec4p Chc1p Clc1p (KLMA_20580_LDSV_sec_Arf1p_Sec3p_Sec5p_Sec6p_Sec8p_Sec10p_Sec15p_Exo70p_Exo84p_Sec4p_Chc1p_Clc1p_complex)
   H2O [cytoplasm] + GTP [cytoplasm] + KLMA 20580 mature[Golgi] [Golgi] → H+ [cytoplasm] + phosphate [cytoplasm] + GDP [cytoplasm] + KLMA_20580_folding [cell envelope]

8524. r_1321_12_fwd_complex_formation
   KLMA_20580_folding [cell envelope] → r 1321 12 fwd complex [cytoplasm]

8525. r_1321_12_rvs_complex_formation
   KLMA_20580_folding [cell envelope] → r 1321 12 rvs complex [cytoplasm]

8526. r_1323_12_fwd_complex_formation
   KLMA_20580_folding [cell envelope] → r 1323 12 fwd complex [cytoplasm]

8527. r_1323_12_rvs_complex_formation
   KLMA_20580_folding [cell envelope] → r 1323 12 rvs complex [cytoplasm]

8528. r_1324_12_fwd_complex_formation
   KLMA_20580_folding [cell envelope] → r 1324 12 fwd complex [cytoplasm]

8529. r_1324_12_rvs_complex_formation
   KLMA_20580_folding [cell envelope] → r 1324 12 rvs complex [cytoplasm]

8530. r_1326_10_fwd_complex_formation
   KLMA_20580_folding [cell envelope] → r 1326 10 fwd complex [cytoplasm]

8531. r_1326_10_rvs_complex_formation
   KLMA_20580_folding [cell envelope] → r 1326 10 rvs complex [cytoplasm]

8532. r_1331_12_fwd_complex_formation
   KLMA_20580_folding [cell envelope] → r 1331 12 fwd complex [cytoplasm]

8533. r_1331_12_rvs_complex_formation
   KLMA_20580_folding [cell envelope] → r 1331 12 rvs complex [cytoplasm]

8534. r_1334_12_fwd_complex_formation
   KLMA_20580_folding [cell envelope] → r 1334 12 fwd complex [cytoplasm]

8535. r_1334_12_rvs_complex_formation
   KLMA_20580_folding [cell envelope] → r 1334 12 rvs complex [cytoplasm]

8536. r_1335_12_fwd_complex_formation
   KLMA_20580_folding [cell envelope] → r 1335 12 fwd complex [cytoplasm]

8537. r_1335_12_rvs_complex_formation
   KLMA_20580_folding [cell envelope] → r 1335 12 rvs complex [cytoplasm]

8538. r_1336_12_fwd_complex_formation
   KLMA_20580_folding [cell envelope] → r 1336 12 fwd complex [cytoplasm]

8539. r_1336_12_rvs_complex_formation
   KLMA_20580_folding [cell envelope] → r 1336 12 rvs complex [cytoplasm]

8540. r_1337_12_fwd_complex_formation
   KLMA_20580_folding [cell envelope] → r 1337 12 fwd complex [cytoplasm]

8541. r_1337_12_rvs_complex_formation
   KLMA_20580_folding [cell envelope] → r 1337 12 rvs complex [cytoplasm]

8542. r_1338_12_fwd_complex_formation
   KLMA_20580_folding [cell envelope] → r 1338 12 fwd complex [cytoplasm]

8543. r_1338_12_rvs_complex_formation
   KLMA_20580_folding [cell envelope] → r 1338 12 rvs complex [cytoplasm]

8544. r_1339_12_fwd_complex_formation
   KLMA_20580_folding [cell envelope] → r 1339 12 fwd complex [cytoplasm]

8545. r_1339_12_rvs_complex_formation
   KLMA_20580_folding [cell envelope] → r 1339 12 rvs complex [cytoplasm]

8546. r_1343_12_fwd_complex_formation
   KLMA_20580_folding [cell envelope] → r 1343 12 fwd complex [cytoplasm]

8547. r_1343_12_rvs_complex_formation
   KLMA_20580_folding [cell envelope] → r 1343 12 rvs complex [cytoplasm]

8548. r_1344_12_fwd_complex_formation
   KLMA_20580_folding [cell envelope] → r 1344 12 fwd complex [cytoplasm]

8549. r_1344_12_rvs_complex_formation
   KLMA_20580_folding [cell envelope] → r 1344 12 rvs complex [cytoplasm]

8550. r_1350_12_fwd_complex_formation
   KLMA_20580_folding [cell envelope] → r 1350 12 fwd complex [cytoplasm]

8551. r_1350_12_rvs_complex_formation
   KLMA_20580_folding [cell envelope] → r 1350 12 rvs complex [cytoplasm]

8552. r_1355_12_fwd_complex_formation
   KLMA_20580_folding [cell envelope] → r 1355 12 fwd complex [cytoplasm]

8553. r_1355_12_rvs_complex_formation
   KLMA_20580_folding [cell envelope] → r 1355 12 rvs complex [cytoplasm]

8554. r_1380_11_fwd_complex_formation
   KLMA_20580_folding [cell envelope] → r 1380 11 fwd complex [cytoplasm]

8555. r_1380_11_rvs_complex_formation
   KLMA_20580_folding [cell envelope] → r 1380 11 rvs complex [cytoplasm]

8556. r_1381_11_fwd_complex_formation
   KLMA_20580_folding [cell envelope] → r 1381 11 fwd complex [cytoplasm]

8557. r_1381_11_rvs_complex_formation
   KLMA_20580_folding [cell envelope] → r 1381 11 rvs complex [cytoplasm]

8558. r_1382_13_fwd_complex_formation
   KLMA_20580_folding [cell envelope] → r 1382 13 fwd complex [cytoplasm]

8559. r_1382_13_rvs_complex_formation
   KLMA_20580_folding [cell envelope] → r 1382 13 rvs complex [cytoplasm]

8560. r_1390_12_fwd_complex_formation
   KLMA_20580_folding [cell envelope] → r 1390 12 fwd complex [cytoplasm]

8561. r_1390_12_rvs_complex_formation
   KLMA_20580_folding [cell envelope] → r 1390 12 rvs complex [cytoplasm]

8562. r_1392_11_fwd_complex_formation
   KLMA_20580_folding [cell envelope] → r 1392 11 fwd complex [cytoplasm]

8563. r_1392_11_rvs_complex_formation
   KLMA_20580_folding [cell envelope] → r 1392 11 rvs complex [cytoplasm]

8564. r_1395_10_fwd_complex_formation
   KLMA_20580_folding [cell envelope] → r 1395 10 fwd complex [cytoplasm]

8565. r_1395_10_rvs_complex_formation
   KLMA_20580_folding [cell envelope] → r 1395 10 rvs complex [cytoplasm]

8566. r_1398_12_fwd_complex_formation
   KLMA_20580_folding [cell envelope] → r 1398 12 fwd complex [cytoplasm]

8567. r_1398_12_rvs_complex_formation
   KLMA_20580_folding [cell envelope] → r 1398 12 rvs complex [cytoplasm]

8568. r_1421_fwd_complex_formation
   KLMA_20580_folding [cell envelope] → r 1421 fwd complex [cytoplasm]

8569. r_1421_rvs_complex_formation
   KLMA_20580_folding [cell envelope] → r 1421 rvs complex [cytoplasm]

8570. r_1426_11_fwd_complex_formation
   KLMA_20580_folding [cell envelope] → r 1426 11 fwd complex [cytoplasm]

8571. r_1426_11_rvs_complex_formation
   KLMA_20580_folding [cell envelope] → r 1426 11 rvs complex [cytoplasm]

8572. r_1434_11_fwd_complex_formation
   KLMA_20580_folding [cell envelope] → r 1434 11 fwd complex [cytoplasm]

8573. r_1434_11_rvs_complex_formation
   KLMA_20580_folding [cell envelope] → r 1434 11 rvs complex [cytoplasm]

8574. KLMA_20586_Post_translation_PSTA_sec_BIP_NEFS_complex
   8 ATP [cytoplasm] + 8 H2O [cytoplasm] + KLMA 20586 translocate 3 [cytoplasm] → 8 H+ [cytoplasm] + 8 ADP [cytoplasm] + 8 phosphate [cytoplasm] + KLMA_20586 [endoplasmic reticulum]

8575. KLMA_20586_Survaliancecplx formation of misfoled protein_Yos9p_Hrd1p_Hrd3p (KLMA_20586_ERADL_sec_Sbh1p_Sss1p_Ssh1p_Cdc48p_Ubx2p_Ufd1p_Npl4p_complex)
   8 Ubiquitin for Transfer [cytoplasm] + KLMA_20586_misf_G5 [endoplasmic reticulum] → 8 Ubiquitin [cytoplasm] + KLMA 20586 misf G6 [cytoplasm]

8576. KLMA 20586 mature LDSV Arf1p Sec3p Sec5p Sec6p Sec8p Sec10p Sec15p Exo70p Exo84p Sec4p Chc1p Clc1p (KLMA_20586_LDSV_sec_Arf1p_Sec3p_Sec5p_Sec6p_Sec8p_Sec10p_Sec15p_Exo70p_Exo84p_Sec4p_Chc1p_Clc1p_complex)
   H2O [cytoplasm] + GTP [cytoplasm] + KLMA 20586 mature[Golgi] [Golgi] → H+ [cytoplasm] + phosphate [cytoplasm] + GDP [cytoplasm] + KLMA_20586_folding [cell envelope]

8577. r_1554_4_fwd_complex_formation
   KLMA_20586_folding [cell envelope] → r 1554 4 fwd complex [cytoplasm]

8578. r_1554_4_rvs_complex_formation
   KLMA_20586_folding [cell envelope] → r 1554 4 rvs complex [cytoplasm]

8579. r_1563_4_fwd_complex_formation
   KLMA_20586_folding [cell envelope] → r 1563 4 fwd complex [cytoplasm]

8580. r_1563_4_rvs_complex_formation
   KLMA_20586_folding [cell envelope] → r 1563 4 rvs complex [cytoplasm]

8581. KLMA_20587_Post_translation_PSTA_sec_BIP_NEFS_complex
   7 ATP [cytoplasm] + 7 H2O [cytoplasm] + KLMA 20587 translocate 3 [cytoplasm] → 7 H+ [cytoplasm] + 7 ADP [cytoplasm] + 7 phosphate [cytoplasm] + KLMA_20587 [endoplasmic reticulum]

8582. KLMA_20587_Survaliancecplx formation of misfoled protein_Yos9p_Hrd1p_Hrd3p (KLMA_20587_ERADL_sec_Sbh1p_Sss1p_Ssh1p_Cdc48p_Ubx2p_Ufd1p_Npl4p_complex)
   8 Ubiquitin for Transfer [cytoplasm] + KLMA_20587_misf_G5 [endoplasmic reticulum] → 8 Ubiquitin [cytoplasm] + KLMA 20587 misf G6 [cytoplasm]

8583. KLMA 20587 mature LDSV Arf1p Sec3p Sec5p Sec6p Sec8p Sec10p Sec15p Exo70p Exo84p Sec4p Chc1p Clc1p (KLMA_20587_LDSV_sec_Arf1p_Sec3p_Sec5p_Sec6p_Sec8p_Sec10p_Sec15p_Exo70p_Exo84p_Sec4p_Chc1p_Clc1p_complex)
   H2O [cytoplasm] + GTP [cytoplasm] + KLMA 20587 mature[Golgi] [Golgi] → H+ [cytoplasm] + phosphate [cytoplasm] + GDP [cytoplasm] + KLMA_20587_folding [cell envelope]

8584. r_1554_5_fwd_complex_formation
   KLMA_20587_folding [cell envelope] → r 1554 5 fwd complex [cytoplasm]

8585. r_1554_5_rvs_complex_formation
   KLMA_20587_folding [cell envelope] → r 1554 5 rvs complex [cytoplasm]

8586. r_1563_5_fwd_complex_formation
   KLMA_20587_folding [cell envelope] → r 1563 5 fwd complex [cytoplasm]

8587. r_1563_5_rvs_complex_formation
   KLMA_20587_folding [cell envelope] → r 1563 5 rvs complex [cytoplasm]

8588. KLMA_20592_Post_translation_PSTA_sec_BIP_NEFS_complex
   9 ATP [cytoplasm] + 9 H2O [cytoplasm] + KLMA 20592 translocate 3 [cytoplasm] → 9 H+ [cytoplasm] + 9 ADP [cytoplasm] + 9 phosphate [cytoplasm] + KLMA_20592 [endoplasmic reticulum]

8589. KLMA_20592_Survaliancecplx formation of misfoled protein_Yos9p_Hrd1p_Hrd3p (KLMA_20592_ERADL_sec_Sbh1p_Sss1p_Ssh1p_Cdc48p_Ubx2p_Ufd1p_Npl4p_complex)
   8 Ubiquitin for Transfer [cytoplasm] + KLMA_20592_misf_G5 [endoplasmic reticulum] → 8 Ubiquitin [cytoplasm] + KLMA 20592 misf G6 [cytoplasm]

8590. KLMA 20592 mature LDSV Arf1p Sec3p Sec5p Sec6p Sec8p Sec10p Sec15p Exo70p Exo84p Sec4p Chc1p Clc1p (KLMA_20592_LDSV_sec_Arf1p_Sec3p_Sec5p_Sec6p_Sec8p_Sec10p_Sec15p_Exo70p_Exo84p_Sec4p_Chc1p_Clc1p_complex)
   H2O [cytoplasm] + GTP [cytoplasm] + KLMA 20592 mature[Golgi] [Golgi] → H+ [cytoplasm] + phosphate [cytoplasm] + GDP [cytoplasm] + KLMA_20592_folding [cell envelope]

8591. r_1407_8_fwd_complex_formation
   KLMA_20592_folding [cell envelope] → r 1407 8 fwd complex [cytoplasm]

8592. r_1407_8_rvs_complex_formation
   KLMA_20592_folding [cell envelope] → r 1407 8 rvs complex [cytoplasm]

8593. r_1409_8_fwd_complex_formation
   KLMA_20592_folding [cell envelope] → r 1409 8 fwd complex [cytoplasm]

8594. r_1409_8_rvs_complex_formation
   KLMA_20592_folding [cell envelope] → r 1409 8 rvs complex [cytoplasm]

8595. r_1416_6_fwd_complex_formation
   KLMA_20592_folding [cell envelope] → r 1416 6 fwd complex [cytoplasm]

8596. r_1416_6_rvs_complex_formation
   KLMA_20592_folding [cell envelope] → r 1416 6 rvs complex [cytoplasm]

8597. r_1418_10_fwd_complex_formation
   KLMA_20592_folding [cell envelope] → r 1418 10 fwd complex [cytoplasm]

8598. r_1418_10_rvs_complex_formation
   KLMA_20592_folding [cell envelope] → r 1418 10 rvs complex [cytoplasm]

8599. r_1419_8_fwd_complex_formation
   KLMA_20592_folding [cell envelope] → r 1419 8 fwd complex [cytoplasm]

8600. r_1419_8_rvs_complex_formation
   KLMA_20592_folding [cell envelope] → r 1419 8 rvs complex [cytoplasm]

8601. r_1423_8_fwd_complex_formation
   KLMA_20592_folding [cell envelope] → r 1423 8 fwd complex [cytoplasm]

8602. r_1423_8_rvs_complex_formation
   KLMA_20592_folding [cell envelope] → r 1423 8 rvs complex [cytoplasm]

8603. r_1424_10_fwd_complex_formation
   KLMA_20592_folding [cell envelope] → r 1424 10 fwd complex [cytoplasm]

8604. r_1424_10_rvs_complex_formation
   KLMA_20592_folding [cell envelope] → r 1424 10 rvs complex [cytoplasm]

8605. r_1425_16_fwd_complex_formation
   KLMA_20592_folding [cell envelope] → r 1425 16 fwd complex [cytoplasm]

8606. r_1425_16_rvs_complex_formation
   KLMA_20592_folding [cell envelope] → r 1425 16 rvs complex [cytoplasm]

8607. r_1428_3_fwd_complex_formation
   KLMA_20592_folding [cell envelope] → r 1428 3 fwd complex [cytoplasm]

8608. r_1428_3_rvs_complex_formation
   KLMA_20592_folding [cell envelope] → r 1428 3 rvs complex [cytoplasm]

8609. r_1430_8_fwd_complex_formation
   KLMA_20592_folding [cell envelope] → r 1430 8 fwd complex [cytoplasm]

8610. r_1430_8_rvs_complex_formation
   KLMA_20592_folding [cell envelope] → r 1430 8 rvs complex [cytoplasm]

8611. r_1431_8_fwd_complex_formation
   KLMA_20592_folding [cell envelope] → r 1431 8 fwd complex [cytoplasm]

8612. r_1431_8_rvs_complex_formation
   KLMA_20592_folding [cell envelope] → r 1431 8 rvs complex [cytoplasm]

8613. r_1432_6_fwd_complex_formation
   KLMA_20592_folding [cell envelope] → r 1432 6 fwd complex [cytoplasm]

8614. r_1432_6_rvs_complex_formation
   KLMA_20592_folding [cell envelope] → r 1432 6 rvs complex [cytoplasm]

8615. r_1433_7_fwd_complex_formation
   KLMA_20592_folding [cell envelope] → r 1433 7 fwd complex [cytoplasm]

8616. r_1433_7_rvs_complex_formation
   KLMA_20592_folding [cell envelope] → r 1433 7 rvs complex [cytoplasm]

8617. r_1437_7_fwd_complex_formation
   KLMA_20592_folding [cell envelope] → r 1437 7 fwd complex [cytoplasm]

8618. r_1437_7_rvs_complex_formation
   KLMA_20592_folding [cell envelope] → r 1437 7 rvs complex [cytoplasm]

8619. r_1438_3_fwd_complex_formation
   KLMA_20592_folding [cell envelope] → r 1438 3 fwd complex [cytoplasm]

8620. r_1438_3_rvs_complex_formation
   KLMA_20592_folding [cell envelope] → r 1438 3 rvs complex [cytoplasm]

8621. r_1439_3_fwd_complex_formation
   KLMA_20592_folding [cell envelope] → r 1439 3 fwd complex [cytoplasm]

8622. r_1439_3_rvs_complex_formation
   KLMA_20592_folding [cell envelope] → r 1439 3 rvs complex [cytoplasm]

8623. r_1440_3_fwd_complex_formation
   KLMA_20592_folding [cell envelope] → r 1440 3 fwd complex [cytoplasm]

8624. r_1440_3_rvs_complex_formation
   KLMA_20592_folding [cell envelope] → r 1440 3 rvs complex [cytoplasm]

8625. r_1442_8_fwd_complex_formation
   KLMA_20592_folding [cell envelope] → r 1442 8 fwd complex [cytoplasm]

8626. r_1442_8_rvs_complex_formation
   KLMA_20592_folding [cell envelope] → r 1442 8 rvs complex [cytoplasm]

8627. r_1452_18_fwd_complex_formation
   KLMA_20592_folding [cell envelope] → r 1452 18 fwd complex [cytoplasm]

8628. r_1452_18_rvs_complex_formation
   KLMA_20592_folding [cell envelope] → r 1452 18 rvs complex [cytoplasm]

8629. r_1455_14_fwd_complex_formation
   KLMA_20592_folding [cell envelope] → r 1455 14 fwd complex [cytoplasm]

8630. r_1455_14_rvs_complex_formation
   KLMA_20592_folding [cell envelope] → r 1455 14 rvs complex [cytoplasm]

8631. r_1460_21_fwd_complex_formation
   KLMA_20592_folding [cell envelope] → r 1460 21 fwd complex [cytoplasm]

8632. r_1460_21_rvs_complex_formation
   KLMA_20592_folding [cell envelope] → r 1460 21 rvs complex [cytoplasm]

8633. r_1464_21_fwd_complex_formation
   KLMA_20592_folding [cell envelope] → r 1464 21 fwd complex [cytoplasm]

8634. r_1464_21_rvs_complex_formation
   KLMA_20592_folding [cell envelope] → r 1464 21 rvs complex [cytoplasm]

8635. r_1466_8_fwd_complex_formation
   KLMA_20592_folding [cell envelope] → r 1466 8 fwd complex [cytoplasm]

8636. r_1466_8_rvs_complex_formation
   KLMA_20592_folding [cell envelope] → r 1466 8 rvs complex [cytoplasm]

8637. r_1467_15_fwd_complex_formation
   KLMA_20592_folding [cell envelope] → r 1467 15 fwd complex [cytoplasm]

8638. r_1467_15_rvs_complex_formation
   KLMA_20592_folding [cell envelope] → r 1467 15 rvs complex [cytoplasm]

8639. r_1495_8_fwd_complex_formation
   KLMA_20592_folding [cell envelope] → r 1495 8 fwd complex [cytoplasm]

8640. r_1495_8_rvs_complex_formation
   KLMA_20592_folding [cell envelope] → r 1495 8 rvs complex [cytoplasm]

8641. KLMA_20600 Signal peptidase (KLMA_20600_co_translation_TC_sec_SPC_complex)
   H2O [cytoplasm] + KLMA 20600 translocate 3 [cytoplasm] → KLMA_20600 [endoplasmic reticulum] + KLMA_20600_sp [endoplasmic reticulum]

8642. KLMA_20600_ERNG_NG_OSTC_complex ER N-glycosylation (KLMA_20600_ERNG_NG_sec_OSTC_complex)
   2 Glucose(3)Mannose(9)GlucoseNAc(2)-PP-dolichol [endoplasmic reticulum] + KLMA_20600 [endoplasmic reticulum] → 2 dolichyl phosphate[endoplasmic reticulum] + KLMA_20600_G3M9 [endoplasmic reticulum]

8643. KLMA_20600_export sp to cytosol (KLMA_20600_export_sp_to_c)
   KLMA_20600_sp [endoplasmic reticulum] → KLMA 20600 sp [cytoplasm]

8644. KLMA 20600 M9 ERADM sec Sbh1p Sss1p Ssh1p Cdc48p Ubx2p Ufd1p Npl4p complex (KLMA_20600_ERADM_sec_Sbh1p_Sss1p_Ssh1p_Cdc48p_Ubx2p_Ufd1p_Npl4p_complex)
   8 Ubiquitin for Transfer [cytoplasm] + KLMA_20600_M9_misf_G5 [endoplasmic reticulum] → 8 Ubiquitin [cytoplasm] + KLMA 20600 M9 misf G6 [cytoplasm]

8645. KLMA 20600 M9 ERAD sec Dsk2p Rad23p Png1p Uba1p complex (KLMA_20600_ERAD7A_sec_Dsk2p_Rad23p_Png1p_Uba1p_complex)
   KLMA 20600 M9 misf G6 [cytoplasm] → 4 N-acetyl-alpha-D-glucosamine 1-phosphate [cytoplasm] + 14 D-mannose [endoplasmic reticulum] + KLMA 20600 misfolding [cytoplasm]

8646. KLMA 20600 M8 GNG G4 mature GLER COPI formation Arf1p Gea1p Gea2p Rer1p Erd2p Cop1p Sec26p Sec27p Sec21p Ret2p Sec28p Ret3p (KLMA_20600_GLER_COPI_formation_sec_Arf1p_Gea1p_Gea2p_Rer1p_Erd2p_Cop1p_Sec26p_Sec27p_Sec21p_Ret2p_Sec28p_Ret3p_complex)
   2 H2O [cytoplasm] + 2 GTP [cytoplasm] + KLMA 20600 M8 GNG G4 mature[Golgi] [Golgi] → 2 H+ [cytoplasm] + 2 phosphate [cytoplasm] + 2 GDP [cytoplasm] + KLMA 20600 M8 GNG G4 mature COPI G1 [cytoplasm]

8647. KLMA 20600 M8 GNG G4 mature GLER COPI uncoating and fission Rer1p Ret2p Cop1p Sec27p Sec21p Bet1p (KLMA_20600_GLER_COPI_uncoating_and_fission_sec_Rer1p_Ret2p_Cop1p_Sec27p_Sec21p_Bet1p_complex)
   KLMA 20600 M8 GNG G4 mature COPI G1 [cytoplasm] → KLMA_20600_mature [endoplasmic reticulum]

8648. Importing KLMA_20608 into mm (KLMA_20608_importing_mm)
   KLMA 20608 peptide [cytoplasm] → KLMA_20608_peptide [mitochondrial membrane]

8649. export KLMA_20608 subunit from mm (KLMA_20608_subunit_export_mm)
   KLMA_20608_subunit [mitochondrial membrane] → KLMA 20608 subunit [cytoplasm]

8650. KLMA_20612 Signal peptidase (KLMA_20612_co_translation_TC_sec_SPC_complex)
   H2O [cytoplasm] + KLMA 20612 translocate 3 [cytoplasm] → KLMA_20612 [endoplasmic reticulum] + KLMA_20612_sp [endoplasmic reticulum]

8651. KLMA_20612_OG_EROG_Pmt2p_Pmt5p_Pmt1p_Pmt6p_Pmt4p_Pmt3p_complex ER O-glycosylation (KLMA_20612_OG_EROG_sec_Pmt2p_Pmt5p_Pmt1p_Pmt6p_Pmt4p_Pmt3p_complex)
   dolichyl D-mannosyl phosphate [endoplasmic reticulum] + KLMA_20612 [endoplasmic reticulum] → dolichyl phosphate[endoplasmic reticulum] + KLMA_20612_OG_M1 [endoplasmic reticulum]

8652. KLMA_20612_OG_M1_ERNG_NG_OSTC_complex ER N-glycosylation (KLMA_20612_ERNG_NG_sec_OSTC_complex)
   2 Glucose(3)Mannose(9)GlucoseNAc(2)-PP-dolichol [endoplasmic reticulum] + KLMA_20612_OG_M1 [endoplasmic reticulum] → 2 dolichyl phosphate[endoplasmic reticulum] + KLMA_20612_OG_M1_G3M9 [endoplasmic reticulum]

8653. KLMA_20612_export sp to cytosol (KLMA_20612_export_sp_to_c)
   KLMA_20612_sp [endoplasmic reticulum] → KLMA 20612 sp [cytoplasm]

8654. KLMA_20612_OG_M1_M9_Survaliancecplx formation of misfoled protein_Yos9p_Hrd1p_Hrd3p (KLMA_20612_ERADL_sec_Sbh1p_Sss1p_Ssh1p_Cdc48p_Ubx2p_Ufd1p_Npl4p_complex)
   8 Ubiquitin for Transfer [cytoplasm] + KLMA_20612_OG_M1_M9_misf_G5 [endoplasmic reticulum] → 8 Ubiquitin [cytoplasm] + KLMA 20612 OG M1 M9 misf G6 [cytoplasm]

8655. KLMA 20612 OG M1 M9 ERAD sec Dsk2p Rad23p Png1p Uba1p complex (KLMA_20612_ERAD7A_sec_Dsk2p_Rad23p_Png1p_Uba1p_complex)
   KLMA 20612 OG M1 M9 misf G6 [cytoplasm] → 4 N-acetyl-alpha-D-glucosamine 1-phosphate [cytoplasm] + 15 D-mannose [endoplasmic reticulum] + KLMA 20612 misfolding [cytoplasm]

8656. KLMA 20612 OG M1 M8 GNG G4 GOG G2 mature CPYI Gga1p Gga2p Arf1p Apl4p Apl2p Apm1p Aps1p Chc1p Clc1p Pep12p Vps45p Vps5p Swa2p (KLMA_20612_CPYI_sec_Gga1p_Gga2p_Arf1p_Apl4p_Apl2p_Apm1p_Aps1p_Chc1p_Clc1p_Pep12p_Vps45p_Vps5p_Swa2p_complex)
   4 H2O [cytoplasm] + 4 GTP [cytoplasm] + KLMA 20612 OG M1 M8 GNG G4 GOG G2 mature[Golgi] [Golgi] → 4 H+ [cytoplasm] + 4 phosphate [cytoplasm] + 4 GDP [cytoplasm] + KLMA 20612 OG M1 M8 GNG G4 GOG G2 mature CPY G1 [vacuole]

8657. KLMA 20612 OG M1 M8 GNG G4 GOG G2 mature CPYII Vps4p Vps27p Apl6p Aps3p Apm3p Apl5p Vam3p (KLMA_20612_CPYII_sec_Vps4p_Vps27p_Apl6p_Aps3p_Apm3p_Apl5p_Vam3p_complex)
   ATP [cytoplasm] + H2O [cytoplasm] + KLMA 20612 OG M1 M8 GNG G4 GOG G2 mature CPY G1 [vacuole] → H+ [cytoplasm] + ADP [cytoplasm] + phosphate [cytoplasm] + KLMA 20612 folding [vacuole]

8658. r_0120_2_fwd_complex_formation
   KLMA 20612 folding [vacuole] → r 0120 2 fwd complex [cytoplasm]

8659. r_0120_2_rvs_complex_formation
   KLMA 20612 folding [vacuole] → r 0120 2 rvs complex [cytoplasm]

8660. KLMA_20626 Signal peptidase (KLMA_20626_co_translation_TC_sec_SPC_complex)
   H2O [cytoplasm] + KLMA 20626 translocate 3 [cytoplasm] → KLMA_20626 [endoplasmic reticulum] + KLMA_20626_sp [endoplasmic reticulum]

8661. KLMA_20626_OG_EROG_Pmt2p_Pmt5p_Pmt1p_Pmt6p_Pmt4p_Pmt3p_complex ER O-glycosylation (KLMA_20626_OG_EROG_sec_Pmt2p_Pmt5p_Pmt1p_Pmt6p_Pmt4p_Pmt3p_complex)
   dolichyl D-mannosyl phosphate [endoplasmic reticulum] + KLMA_20626 [endoplasmic reticulum] → dolichyl phosphate[endoplasmic reticulum] + KLMA_20626_OG_M1 [endoplasmic reticulum]

8662. KLMA_20626_export sp to cytosol (KLMA_20626_export_sp_to_c)
   KLMA_20626_sp [endoplasmic reticulum] → KLMA 20626 sp [cytoplasm]

8663. KLMA_20626_OG_M1_Survaliancecplx formation of misfoled protein_Yos9p_Hrd1p_Hrd3p (KLMA_20626_ERADL_sec_Sbh1p_Sss1p_Ssh1p_Cdc48p_Ubx2p_Ufd1p_Npl4p_complex)
   8 Ubiquitin for Transfer [cytoplasm] + KLMA_20626_OG_M1_misf_G5 [endoplasmic reticulum] → 8 Ubiquitin [cytoplasm] + KLMA 20626 OG M1 misf G6 [cytoplasm]

8664. KLMA 20626 OG M1 ERAD sec Dsk2p Rad23p Png1p Uba1p complex (KLMA_20626_ERAD7B_sec_Dsk2p_Rad23p_Png1p_Uba1p_complex)
   KLMA 20626 OG M1 misf G6 [cytoplasm] → D-mannose [endoplasmic reticulum] + KLMA 20626 misfolding [cytoplasm]

8665. KLMA 20626 OG M1 GOG G2 mature transportFromGolgiToOthercompartment (KLMA_20626_transportFromGolgiToOthercompartment)
   KLMA 20626 OG M1 GOG G2 mature[Golgi] [Golgi] → KLMA 20626 folding [mitochondrion]

8666. r_1223_6_complex_formation
   KLMA 20626 folding [mitochondrion] → r 1223 6 complex [cytoplasm]

8667. r_1225_6_complex_formation
   KLMA 20626 folding [mitochondrion] → r 1225 6 complex [cytoplasm]

8668. r_1227_6_complex_formation
   KLMA 20626 folding [mitochondrion] → r 1227 6 complex [cytoplasm]

8669. r_1229_6_complex_formation
   KLMA 20626 folding [mitochondrion] → r 1229 6 complex [cytoplasm]

8670. r_1231_6_complex_formation
   KLMA 20626 folding [mitochondrion] → r 1231 6 complex [cytoplasm]

8671. r_1280_6_complex_formation
   KLMA 20626 folding [mitochondrion] → r 1280 6 complex [cytoplasm]

8672. r_1287_6_complex_formation
   KLMA 20626 folding [mitochondrion] → r 1287 6 complex [cytoplasm]

8673. r_1290_6_complex_formation
   KLMA 20626 folding [mitochondrion] → r 1290 6 complex [cytoplasm]

8674. r_1300_5_complex_formation
   KLMA 20626 folding [mitochondrion] → r 1300 5 complex [cytoplasm]

8675. r_1302_6_complex_formation
   KLMA 20626 folding [mitochondrion] → r 1302 6 complex [cytoplasm]

8676. KLMA_20638_Post_translation_PSTA_sec_BIP_NEFS_complex
   14 ATP [cytoplasm] + 14 H2O [cytoplasm] + KLMA 20638 translocate 3 [cytoplasm] → 14 H+ [cytoplasm] + 14 ADP [cytoplasm] + 14 phosphate [cytoplasm] + KLMA_20638 [endoplasmic reticulum]

8677. KLMA_20638_Survaliancecplx formation of misfoled protein_Yos9p_Hrd1p_Hrd3p (KLMA_20638_ERADL_sec_Sbh1p_Sss1p_Ssh1p_Cdc48p_Ubx2p_Ufd1p_Npl4p_complex)
   8 Ubiquitin for Transfer [cytoplasm] + KLMA_20638_misf_G5 [endoplasmic reticulum] → 8 Ubiquitin [cytoplasm] + KLMA 20638 misf G6 [cytoplasm]

8678. KLMA 20638 mature LDSV Arf1p Sec3p Sec5p Sec6p Sec8p Sec10p Sec15p Exo70p Exo84p Sec4p Chc1p Clc1p (KLMA_20638_LDSV_sec_Arf1p_Sec3p_Sec5p_Sec6p_Sec8p_Sec10p_Sec15p_Exo70p_Exo84p_Sec4p_Chc1p_Clc1p_complex)
   H2O [cytoplasm] + GTP [cytoplasm] + KLMA 20638 mature[Golgi] [Golgi] → H+ [cytoplasm] + phosphate [cytoplasm] + GDP [cytoplasm] + KLMA_20638_folding [cell envelope]

8679. r_1321_18_fwd_complex_formation
   KLMA_20638_folding [cell envelope] → r 1321 18 fwd complex [cytoplasm]

8680. r_1321_18_rvs_complex_formation
   KLMA_20638_folding [cell envelope] → r 1321 18 rvs complex [cytoplasm]

8681. r_1323_18_fwd_complex_formation
   KLMA_20638_folding [cell envelope] → r 1323 18 fwd complex [cytoplasm]

8682. r_1323_18_rvs_complex_formation
   KLMA_20638_folding [cell envelope] → r 1323 18 rvs complex [cytoplasm]

8683. r_1324_18_fwd_complex_formation
   KLMA_20638_folding [cell envelope] → r 1324 18 fwd complex [cytoplasm]

8684. r_1324_18_rvs_complex_formation
   KLMA_20638_folding [cell envelope] → r 1324 18 rvs complex [cytoplasm]

8685. r_1326_11_fwd_complex_formation
   KLMA_20638_folding [cell envelope] → r 1326 11 fwd complex [cytoplasm]

8686. r_1326_11_rvs_complex_formation
   KLMA_20638_folding [cell envelope] → r 1326 11 rvs complex [cytoplasm]

8687. r_1331_18_fwd_complex_formation
   KLMA_20638_folding [cell envelope] → r 1331 18 fwd complex [cytoplasm]

8688. r_1331_18_rvs_complex_formation
   KLMA_20638_folding [cell envelope] → r 1331 18 rvs complex [cytoplasm]

8689. r_1334_18_fwd_complex_formation
   KLMA_20638_folding [cell envelope] → r 1334 18 fwd complex [cytoplasm]

8690. r_1334_18_rvs_complex_formation
   KLMA_20638_folding [cell envelope] → r 1334 18 rvs complex [cytoplasm]

8691. r_1335_18_fwd_complex_formation
   KLMA_20638_folding [cell envelope] → r 1335 18 fwd complex [cytoplasm]

8692. r_1335_18_rvs_complex_formation
   KLMA_20638_folding [cell envelope] → r 1335 18 rvs complex [cytoplasm]

8693. r_1336_18_fwd_complex_formation
   KLMA_20638_folding [cell envelope] → r 1336 18 fwd complex [cytoplasm]

8694. r_1336_18_rvs_complex_formation
   KLMA_20638_folding [cell envelope] → r 1336 18 rvs complex [cytoplasm]

8695. r_1337_18_fwd_complex_formation
   KLMA_20638_folding [cell envelope] → r 1337 18 fwd complex [cytoplasm]

8696. r_1337_18_rvs_complex_formation
   KLMA_20638_folding [cell envelope] → r 1337 18 rvs complex [cytoplasm]

8697. r_1338_18_fwd_complex_formation
   KLMA_20638_folding [cell envelope] → r 1338 18 fwd complex [cytoplasm]

8698. r_1338_18_rvs_complex_formation
   KLMA_20638_folding [cell envelope] → r 1338 18 rvs complex [cytoplasm]

8699. r_1339_18_fwd_complex_formation
   KLMA_20638_folding [cell envelope] → r 1339 18 fwd complex [cytoplasm]

8700. r_1339_18_rvs_complex_formation
   KLMA_20638_folding [cell envelope] → r 1339 18 rvs complex [cytoplasm]

8701. r_1343_18_fwd_complex_formation
   KLMA_20638_folding [cell envelope] → r 1343 18 fwd complex [cytoplasm]

8702. r_1343_18_rvs_complex_formation
   KLMA_20638_folding [cell envelope] → r 1343 18 rvs complex [cytoplasm]

8703. r_1344_18_fwd_complex_formation
   KLMA_20638_folding [cell envelope] → r 1344 18 fwd complex [cytoplasm]

8704. r_1344_18_rvs_complex_formation
   KLMA_20638_folding [cell envelope] → r 1344 18 rvs complex [cytoplasm]

8705. r_1350_18_fwd_complex_formation
   KLMA_20638_folding [cell envelope] → r 1350 18 fwd complex [cytoplasm]

8706. r_1350_18_rvs_complex_formation
   KLMA_20638_folding [cell envelope] → r 1350 18 rvs complex [cytoplasm]

8707. r_1355_18_fwd_complex_formation
   KLMA_20638_folding [cell envelope] → r 1355 18 fwd complex [cytoplasm]

8708. r_1355_18_rvs_complex_formation
   KLMA_20638_folding [cell envelope] → r 1355 18 rvs complex [cytoplasm]

8709. r_1380_16_fwd_complex_formation
   KLMA_20638_folding [cell envelope] → r 1380 16 fwd complex [cytoplasm]

8710. r_1380_16_rvs_complex_formation
   KLMA_20638_folding [cell envelope] → r 1380 16 rvs complex [cytoplasm]

8711. r_1381_16_fwd_complex_formation
   KLMA_20638_folding [cell envelope] → r 1381 16 fwd complex [cytoplasm]

8712. r_1381_16_rvs_complex_formation
   KLMA_20638_folding [cell envelope] → r 1381 16 rvs complex [cytoplasm]

8713. r_1382_19_fwd_complex_formation
   KLMA_20638_folding [cell envelope] → r 1382 19 fwd complex [cytoplasm]

8714. r_1382_19_rvs_complex_formation
   KLMA_20638_folding [cell envelope] → r 1382 19 rvs complex [cytoplasm]

8715. r_1390_18_fwd_complex_formation
   KLMA_20638_folding [cell envelope] → r 1390 18 fwd complex [cytoplasm]

8716. r_1390_18_rvs_complex_formation
   KLMA_20638_folding [cell envelope] → r 1390 18 rvs complex [cytoplasm]

8717. r_1392_12_fwd_complex_formation
   KLMA_20638_folding [cell envelope] → r 1392 12 fwd complex [cytoplasm]

8718. r_1392_12_rvs_complex_formation
   KLMA_20638_folding [cell envelope] → r 1392 12 rvs complex [cytoplasm]

8719. r_1395_11_fwd_complex_formation
   KLMA_20638_folding [cell envelope] → r 1395 11 fwd complex [cytoplasm]

8720. r_1395_11_rvs_complex_formation
   KLMA_20638_folding [cell envelope] → r 1395 11 rvs complex [cytoplasm]

8721. r_1398_18_fwd_complex_formation
   KLMA_20638_folding [cell envelope] → r 1398 18 fwd complex [cytoplasm]

8722. r_1398_18_rvs_complex_formation
   KLMA_20638_folding [cell envelope] → r 1398 18 rvs complex [cytoplasm]

8723. r_1562_18_fwd_complex_formation
   KLMA_20638_folding [cell envelope] → r 1562 18 fwd complex [cytoplasm]

8724. r_1562_18_rvs_complex_formation
   KLMA_20638_folding [cell envelope] → r 1562 18 rvs complex [cytoplasm]

8725. r_1568_18_fwd_complex_formation
   KLMA_20638_folding [cell envelope] → r 1568 18 fwd complex [cytoplasm]

8726. r_1568_18_rvs_complex_formation
   KLMA_20638_folding [cell envelope] → r 1568 18 rvs complex [cytoplasm]

8727. r_1569_18_fwd_complex_formation
   KLMA_20638_folding [cell envelope] → r 1569 18 fwd complex [cytoplasm]

8728. r_1569_18_rvs_complex_formation
   KLMA_20638_folding [cell envelope] → r 1569 18 rvs complex [cytoplasm]

8729. KLMA_20644 Signal peptidase (KLMA_20644_co_translation_TC_sec_SPC_complex)
   H2O [cytoplasm] + KLMA 20644 translocate 3 [cytoplasm] → KLMA_20644 [endoplasmic reticulum] + KLMA_20644_sp [endoplasmic reticulum]

8730. KLMA_20644_ERNG_NG_OSTC_complex ER N-glycosylation (KLMA_20644_ERNG_NG_sec_OSTC_complex)
   8 Glucose(3)Mannose(9)GlucoseNAc(2)-PP-dolichol [endoplasmic reticulum] + KLMA_20644 [endoplasmic reticulum] → 8 dolichyl phosphate[endoplasmic reticulum] + KLMA_20644_G3M9 [endoplasmic reticulum]

8731. KLMA_20644_export sp to cytosol (KLMA_20644_export_sp_to_c)
   KLMA_20644_sp [endoplasmic reticulum] → KLMA 20644 sp [cytoplasm]

8732. KLMA_20644_M9_Survaliancecplx formation of misfoled protein_Yos9p_Hrd1p_Hrd3p (KLMA_20644_ERADL_sec_Sbh1p_Sss1p_Ssh1p_Cdc48p_Ubx2p_Ufd1p_Npl4p_complex)
   8 Ubiquitin for Transfer [cytoplasm] + KLMA_20644_M9_misf_G5 [endoplasmic reticulum] → 8 Ubiquitin [cytoplasm] + KLMA 20644 M9 misf G6 [cytoplasm]

8733. KLMA 20644 M9 ERAD sec Dsk2p Rad23p Png1p Uba1p complex (KLMA_20644_ERAD7A_sec_Dsk2p_Rad23p_Png1p_Uba1p_complex)
   KLMA 20644 M9 misf G6 [cytoplasm] → 16 N-acetyl-alpha-D-glucosamine 1-phosphate [cytoplasm] + 56 D-mannose [endoplasmic reticulum] + KLMA 20644 misfolding [cytoplasm]

8734. KLMA 20644 M8 GNG G4 mature LDSV Arf1p Sec3p Sec5p Sec6p Sec8p Sec10p Sec15p Exo70p Exo84p Sec4p Chc1p Clc1p (KLMA_20644_LDSV_sec_Arf1p_Sec3p_Sec5p_Sec6p_Sec8p_Sec10p_Sec15p_Exo70p_Exo84p_Sec4p_Chc1p_Clc1p_complex)
   H2O [cytoplasm] + GTP [cytoplasm] + KLMA 20644 M8 GNG G4 mature[Golgi] [Golgi] → H+ [cytoplasm] + phosphate [cytoplasm] + GDP [cytoplasm] + KLMA_20644_folding [cell envelope]

8735. r_1222_1_complex_formation
   KLMA_20644_folding [cell envelope] → r 1222 1 complex [cytoplasm]

8736. r_1232_1_complex_formation
   KLMA_20644_folding [cell envelope] → r 1232 1 complex [cytoplasm]

8737. r_1234_1_complex_formation
   KLMA_20644_folding [cell envelope] → r 1234 1 complex [cytoplasm]

8738. r_1236_1_complex_formation
   KLMA_20644_folding [cell envelope] → r 1236 1 complex [cytoplasm]

8739. r_1240_1_complex_formation
   KLMA_20644_folding [cell envelope] → r 1240 1 complex [cytoplasm]

8740. r_1248_3_complex_formation
   KLMA_20644_folding [cell envelope] → r 1248 3 complex [cytoplasm]

8741. r_1260_3_complex_formation
   KLMA_20644_folding [cell envelope] → r 1260 3 complex [cytoplasm]

8742. r_1276_1_complex_formation
   KLMA_20644_folding [cell envelope] → r 1276 1 complex [cytoplasm]

8743. r_1277_1_complex_formation
   KLMA_20644_folding [cell envelope] → r 1277 1 complex [cytoplasm]

8744. r_1278_1_complex_formation
   KLMA_20644_folding [cell envelope] → r 1278 1 complex [cytoplasm]

8745. r_1288_1_complex_formation
   KLMA_20644_folding [cell envelope] → r 1288 1 complex [cytoplasm]

8746. r_1307_1_complex_formation
   KLMA_20644_folding [cell envelope] → r 1307 1 complex [cytoplasm]

8747. r_1308_1_complex_formation
   KLMA_20644_folding [cell envelope] → r 1308 1 complex [cytoplasm]

8748. KLMA_20657 Signal peptidase (KLMA_20657_co_translation_TC_sec_SPC_complex)
   H2O [cytoplasm] + KLMA 20657 translocate 3 [cytoplasm] → KLMA_20657 [endoplasmic reticulum] + KLMA_20657_sp [endoplasmic reticulum]